Sulfur metabolism in Nitrosomonas europaea (strain ATCC 19718 / NBRC 14298)
Subsystem of Path2Models BMID000000141407, a genome-scale metabolic model of Nitrosomonas europaea (strain ATCC 19718 / NBRC 14298). It holds 12 reactions and 19 genes.
The model assigns no subsystems; reactions are grouped by the KEGG pathway of their KEGG reaction, so a group may be only a fragment of its pathway. Arrows are two-way because the pipeline did not curate directions.

reaction | equation | compartment | EC | gene rule | PMID
O3-acetyl-L-serine:hydrogen-sulfide 2-amino-2-carboxyethyltransferase | acetate + L-cysteine zwitterion <-> O-acetyl-L-serine zwitterion + hydrogen sulfide | intracellular | 2.5.1.47, 2.5.1.49, 2.5.1.65, 4.2.99.8 | NE1443 or MetaCyc_GJNO_1473_MONOMER | -
acetyl-CoA:L-serine O-acetyltransferase | CoA + O-acetyl-L-serine zwitterion <-> acetyl-CoA(4-) + L-serine | intracellular | 2.3.1.30 | NE0575 or NE1695 or MetaCyc_GJNO_595_MONOMER or MetaCyc_GJNO_1726_MONOMER | -
O4-succinyl-L-homoserine:hydrogen sulfide S-(3-amino-3-carboxypropyl)transferase | O-succinyl-L-homoserinate(1-) + hydrogen sulfide <-> homocysteine zwitterion + succinate(2-) | intracellular | 2.5.1.-, 2.5.1.48, 4.2.99.9 | NE0700 or MetaCyc_GJNO_720_MONOMER | -
hydrogen-sulfide:NADP+ oxidoreductase | 3 H2O + 3 NADP(+) + hydrogen sulfide <-> 3 H(+) + 3 NADPH + HSO(3)(-) | intracellular | 1.8.1.2, 1.8.2.2 | NE0852 or NE0853 or MetaCyc_GJNO_874_MONOMER or MetaCyc_GJNO_875_MONOMER | -
adenosine 3',5'-bisphosphate,sulfite:oxidized-thioredoxin oxidoreductase (3'-phosphoadenosine-5'-phosphosulfate -forming) | H(+) + thioredoxin disulfide + adenosine 3',5'-bisphosphate + HSO(3)(-) <-> thioredoxin + 3'-phosphoadenosine-5'-phosphosulfate | intracellular | 1.8.4.8 | NE0855 or MetaCyc_GJNO_877_MONOMER | -
ATP:adenylylsulfate 3'-phosphotransferase | H(+) + 3'-phosphoadenosine-5'-phosphosulfate + ADP <-> adenosine 5'-phosphosulfate + ATP | intracellular | 2.7.1.25 | MetaCyc_GJNO_879_MONOMER | -
ATP:sulfate adenylyltransferase | H(+) + ATP + sulfate <-> diphosphate(3-) + adenosine 5'-phosphosulfate | intracellular | 2.7.7.4 | NE0856 or NE0857 or MetaCyc_GJNO_878_MONOMER or MetaCyc_GJNO_879_MONOMER | -
ADP:sulfate adenylyltransferase | H(+) + sulfate + ADP <-> adenosine 5'-phosphosulfate + phosphate | intracellular | 2.7.7.5 | NE0856 or NE0857 | -
Adenylylsulfate sulfohydrolase | H2O + adenosine 5'-phosphosulfate <-> 2 H(+) + AMP + sulfate | intracellular | 3.6.2.1 | NE0856 or NE0857 | -
Hydrogen-sulfide:ferredoxin oxidoreductase | 8 H(+) + 3 reduced ferredoxin + HSO(3)(-) <-> 3 oxidized ferredoxin + 3 H2O + hydrogen sulfide | intracellular | 1.8.7.1 | NE0852 or NE0853 | -
hydrogen-sulfide:acceptor oxidoreductase | 3 H2O + hydrogen sulfide + an oxidized electron acceptor <-> 6 H(+) + AH2 + HSO(3)(-) | intracellular | 1.8.99.1 | NE0852 or NE0853 | -
thiosulfate:cyanide sulfurtranserase | H(+) + hydrogen cyanide + trioxidosulfanidosulfate(1-) <-> H(+) + isothiocyanic acid + HSO(3)(-) | intracellular | 2.8.1.1 | MetaCyc_GJNO_44_MONOMER | -